iSynCJ816 (hongzhonglu/AlphaGEM): Terpenoid Biosynthesis
Organism: an organism or community that the file does not name
3 reactions and 3 genes.
The model file names no subsystems; reactions are grouped by the subsystem or pathway that their identifiers have in BiGG, VMH, KEGG or MetaCyc, so a group may be only a fragment of its pathway.

1. Geranylgeranyl diphosphate reductase (GGDPR), EC 1.3.1.83
   Geranylgeranyl diphosphate C20H33O7P2 + 3 H+ + 3 Nicotinamide adenine dinucleotide phosphate - reduced => 3 Nicotinamide adenine dinucleotide phosphate + Phytyl diphosphate  (cytosol)
   Genes: chlP
   Rhea 26231, 26232; KEGG R02063; MetaNetX MNXR100111

2. 2-C-methyl-D-erythritol 2,4 cyclodiphosphate dehydratase (ferredoxin utilizing) (MECDPDHf)
   2-C-methyl-D-erythritol 2,4-cyclodiphosphate + 2 Reduced ferredoxin + H+ => 1-hydroxy-2-methyl-2-(E)-butenyl 4-diphosphate + 2 Oxidized ferredoxin + H2O  (cytosol)
   Genes: SYNPCC7942_RS03655

3. Nonaprenyl-diphosphate synthase (gyeranyl-diphosphate specific) (NPDPS)
   Geranyl diphosphate + 7 Isopentenyl diphosphate => All-trans-Nonaprenyl diphosphate + 7 Diphosphate  (cytosol)
   Genes: SYNPCC7942_RS12000